Cholesterol metabolism in Streptococcus agalactiae SS1219
Subsystem of AGORA2 Streptococcus agalactiae SS1219, a genome-scale metabolic model of Streptococcus agalactiae SS1219, version 2.01. It holds 5 reactions and 4 genes.

1. Dimethylallyltranstransferase (DMATT), EC 2.5.1.1
   Dimethylallyl diphosphate + Isopentenyl diphosphate → Geranyl diphosphate + Diphosphate  (cytosol)
   Genes: unknown gene and GBS1219_RS10395 and unknown genes

2. Geranyltranstransferase (GRTT), EC 2.5.1.10
   Geranyl diphosphate + Isopentenyl diphosphate → Farnesyl diphosphate + Diphosphate  (cytosol)
   Genes: (unknown gene and GBS1219_RS10395 and unknown genes or GBS1219_RS10395

3. Farnesyltranstransferase (FRTT), EC 2.5.1.29
   Farnesyl diphosphate + Isopentenyl diphosphate → 2-trans,6-trans,10-trans-geranylgeranyl diphosphate(3-) + Diphosphate  (cytosol)
   Genes: GBS1219_RS05580

4. Farnesyltranstransferase (Trans, Trans, Cis-Geranylgeranyl Diphosphate-Generating) (FT), EC 2.5.1.-
   Farnesyl diphosphate + Isopentenyl diphosphate → Diphosphate + trans,trans,cis-Geranylgeranyl diphosphate  (cytosol)
   Genes: GBS1219_RS07580

5. Squalene epoxidase (nad[c]) (SQLE)
   H+ + NADH + O2 + squalene → (S)-2,3-epoxysqualene + H2O + NAD+  (cytosol)
   Genes: WP_000974722.1